Fatty acid biosynthesis in Homo sapiens
Subsystem of Generic genome-scale metabolic model of Homo sapiens (QuantitativeBiology/ai-hackathon-humangem), a genome-scale metabolic model of Homo sapiens. It holds 75 reactions and 26 genes.

- H+ + linolenoyl-CoA + NADH + O2 => (6Z,9Z,12Z,15Z)-octadecatetraenoyl-CoA + 2 H2O + NAD+ in the cytosol. fatty acyl-CoA desaturase (N-C18:2CoA -> N-C18:3CoA) (EC 1.14.19.1), encoded by FADS2.
- (6Z,9Z,12Z,15Z)-octadecatetraenoyl-CoA + 5 H+ + malonyl-CoA + 4 NADPH + O2 => (8Z,11Z,14Z,17Z)-eicosatetraenoyl-CoA + CO2 + CoA + 3 H2O + 4 NADP+ in the cytosol. fatty-acyl-CoA elongation (N-C20:4CoA) (EC 2.3.1.86), encoded by ELOVL5 or ELOVL4 or ELOVL6 or ELOVL2. PMID 11138005, 15189125.
- (8Z,11Z,14Z,17Z)-eicosatetraenoyl-CoA + H+ + NADH + O2 => (5Z,8Z,11Z,14Z,17Z)-eicosapentaenoyl-CoA + 2 H2O + NAD+ in the cytosol. fatty acyl-CoA desaturase (N-C20:4CoA -> N-C20:5CoA) (EC 1.14.19.1), encoded by FADS1.
- (5Z,8Z,11Z,14Z,17Z)-eicosapentaenoyl-CoA + 5 H+ + malonyl-CoA + 4 NADPH + O2 => (7Z,10Z,13Z,16Z,19Z)-docosapentaenoyl-CoA + CO2 + CoA + 3 H2O + 4 NADP+ in the cytosol. fatty-acyl-CoA elongation (N-C20:5CoA) (EC 2.3.1.86), encoded by ELOVL5 or ELOVL4 or ELOVL6 or ELOVL2. PMID 11138005, 15189125.
- H+ + linoleoyl-CoA + NADH + O2 => gamma-linolenoyl-CoA + 2 H2O + NAD+ in the cytosol. fatty acyl-CoA desaturase (N-C18:2CoA -> N-C18:3CoA) (EC 1.14.19.3), encoded by FADS2 or FADS1.
- gamma-linolenoyl-CoA + 5 H+ + malonyl-CoA + 4 NADPH + O2 => CO2 + CoA + dihomo-gamma-linolenoyl-CoA + 3 H2O + 4 NADP+ in the cytosol. fatty-acyl-CoA elongation (N-C18:3CoA) (EC 2.3.1.86), encoded by ELOVL5 or ELOVL4 or ELOVL6 or ELOVL2. PMID 11138005, 15189125.
- dihomo-gamma-linolenoyl-CoA + H+ + NADH + O2 => arachidonoyl-CoA + 2 H2O + NAD+ in the cytosol. fatty acyl-CoA desaturase (N-C20:3CoA -> N-C20:4CoA) (EC 1.14.19.1), encoded by FADS1.
- arachidonoyl-CoA + 5 H+ + malonyl-CoA + 4 NADPH + O2 => (7Z,10Z,13Z,16Z)-docosatetraenoyl-CoA + CO2 + CoA + 3 H2O + 4 NADP+ in the cytosol. fatty-acyl-CoA elongation (N-C20:4CoA) (EC 2.3.1.86), encoded by ELOVL5 or ELOVL4 or ELOVL6 or ELOVL2. PMID 11138005, 15189125.
- (7Z,10Z,13Z,16Z)-docosatetraenoyl-CoA + H+ + NADH + O2 => (4Z,7Z,10Z,13Z,16Z)-docosapentaenoyl-CoA + 2 H2O + NAD+ in the peroxisome. fatty acyl-CoA desaturase (N-C22:4CoA -> N-C22:5CoA) (EC 1.14.19.1), no gene assigned.
- (7Z,10Z,13Z,16Z,19Z)-docosapentaenoyl-CoA + H+ + NADH + O2 => (4Z,7Z,10Z,13Z,16Z,19Z)-docosahexaenoyl-CoA + 2 H2O + NAD+ in the peroxisome. fatty acyl-CoA desaturase (N-C22:5CoA -> N-C22:6CoA) (EC 1.14.19.1), no gene assigned.
- H2O + palmitoyl-CoA => CoA + H+ + palmitate in the peroxisome. palmitoyl-CoA hydrolase (EC 3.1.2.2, 3.1.2.22), encoded by ACOT7 or ACOT2 or PPT1 or BAAT or ACOT4 or ACOT1 or ACOT6 or PPT2 or EGFL8. PMID 10092594, 6151837.
- acetyl-CoA + 9 H+ + 3 malonyl-CoA + 6 NADPH => 3 CO2 + 3 CoA + 3 H2O + 6 NADP+ + octanoyl-CoA in the cytosol. fatty acyl-CoA synthase (N-C8:0CoA), lumped reaction (EC 2.3.1.86), encoded by FASN. PMID 11756679, 15507492, 2669958.
- 3 H+ + malonyl-CoA + 2 NADPH + octanoyl-CoA => CO2 + CoA + decanoyl-CoA + H2O + 2 NADP+ in the cytosol. fatty acyl-CoA synthase (N-C10:0CoA) (EC 2.3.1.86), no gene assigned. PMID 11756679, 15507492, 2669958.
- decanoyl-CoA + 3 H+ + malonyl-CoA + 2 NADPH => CO2 + CoA + H2O + lauroyl-CoA + 2 NADP+ in the cytosol. fatty-acyl-CoA synthase (N-C12:0CoA) (EC 2.3.1.86), no gene assigned. PMID 11756679, 15507492.
- 3 H+ + lauroyl-CoA + malonyl-CoA + 2 NADPH => CO2 + CoA + H2O + myristoyl-CoA + 2 NADP+ in the cytosol. fatty-acyl-CoA synthase (N-C14:0CoA) (EC 2.3.1.86), no gene assigned. PMID 11756679, 15507492, 2669958.
- 3 H+ + malonyl-CoA + myristoyl-CoA + 2 NADPH => CO2 + CoA + H2O + 2 NADP+ + palmitoyl-CoA in the cytosol. fatty-acyl-CoA synthase (N-C16:0CoA) (EC 2.3.1.86), no gene assigned. PMID 11756679, 15507492, 2669958.
- H+ + NADH + O2 + palmitoyl-CoA => 2 H2O + NAD+ + palmitoleoyl-CoA in the cytosol. palmitoyl-CoA desaturase (N-C16:0CoA -> N-C16:1CoA) (EC 1.14.19.1), encoded by SCD. PMID 14967823.
- H+ + malonyl-CoA + palmitoleoyl-CoA => CO2 + CoA + 3-oxo-cis-9-octadecenoyl-CoA in the cytosol. acetyl-CoA C-acyltransferase (malonyl-CoA) (EC 2.3.1.16), encoded by ELOVL5 or ELOVL4 or ELOVL6 or ELOVL2. PMID 10970790.
- H+ + NADPH + 3-oxo-cis-9-octadecenoyl-CoA <=> NADP+ + 3(S)-hydroxy-cis-9-octadecenoyl-CoA in the cytosol. acetyl-CoA C-acyltransferase (3-oxo-cis-9-octadecenoyl-CoA) (EC 2.3.1.16), no gene assigned. PMID 10970790.
- 3(S)-hydroxy-cis-9-octadecenoyl-CoA <=> H2O + trans,cis-2,9-octadecadienoyl-CoA in the cytosol. enoyl-CoA hydratase (3(S)-hydroxy-cis-9-octadecenoyl-CoA) (EC 4.2.1.17), no gene assigned. PMID 10970790, 11567032, 2114179.
- H+ + NADPH + trans,cis-2,9-octadecadienoyl-CoA <=> NADP+ + oleoyl-CoA in the cytosol. alpha-methylacyl-CoA racemase (trans,cis-2,9-octadecadienoyl-CoA) (EC 5.1.99.4), no gene assigned. PMID 10970790.
- H+ + NADH + O2 + oleoyl-CoA => (6Z,9Z)-octadecadienoyl-CoA + 2 H2O + NAD+ in the cytosol. fatty acyl-CoA desaturase (N-C18:1CoA -> N-C18:2CoA) (EC 1.14.19.3), encoded by FADS2.
- 3 H+ + malonyl-CoA + 2 NADPH + palmitoyl-CoA => CO2 + CoA + H2O + 2 NADP+ + stearoyl-CoA in the cytosol. fatty-acyl-CoA synthase (N-C18:0CoA) (EC 2.3.1.86), no gene assigned. PMID 11756679, 15507492, 2669958.
- H+ + NADH + O2 + stearoyl-CoA => 2 H2O + NAD+ + oleoyl-CoA in the cytosol. stearoyl-CoA desaturase (N-C18:0CoA -> N-C18:1CoA) (EC 1.14.19.1), encoded by SCD. PMID 14967823.
- H+ + NADH + O2 + stearoyl-CoA => 2 H2O + NAD+ + 11-octadecenoyl-CoA in the cytosol. stearoyl-CoA desaturase (N-C18:0CoA -> N-C18:1CoA) (EC 1.14.19.1), encoded by SCD. PMID 14967823.
- H+ + NADH + O2 + 11-octadecenoyl-CoA => (6Z,9Z)-octadecadienoyl-CoA + 2 H2O + NAD+ in the cytosol. fatty acyl-CoA desaturase (N-C18:1CoA -> N-C18:2CoA) (EC 1.14.19.1), encoded by FADS2.
- H+ + NADH + O2 + stearoyl-CoA => (2E)-octadecenoyl-CoA + 2 H2O + NAD+ in the cytosol. stearoyl-CoA desaturase (N-C18:0CoA -> N-C18:1CoA) (EC 1.14.19.1), encoded by SCD. PMID 14967823.
- (2E)-octadecenoyl-CoA + H+ + NADH + O2 => (6Z,9Z)-octadecadienoyl-CoA + 2 H2O + NAD+ in the cytosol. fatty acyl-CoA desaturase (N-C18:1CoA -> N-C18:2CoA) (EC 1.14.19.3), encoded by FADS2.
- H+ + myristoyl-CoA + NADH + O2 => 2 H2O + NAD+ + tetradecenoyl-CoA (N-C14:1) in the cytosol. Desaturation of Myristic Acid to 9-Tetradecenoic Acid (EC 1.14.19.1), encoded by FADS2.
- acetyl-CoA + 20 H+ + 7 malonyl-CoA + 14 NADPH => 7 CO2 + 8 CoA + 6 H2O + 14 NADP+ + palmitate in the cytosol. B-Ketoacyl Synthetase (Palmitate, N-C16:0) (EC 2.3.1.85), no gene assigned. PMID 11756679, 15507492, 2669958.
- 3 H+ + malonyl-CoA + 2 NADPH + palmitate => CO2 + CoA + H2O + 2 NADP+ + stearate in the cytosol. Fas180 (EC 2.7.1.91), no gene assigned. PMID 22041191.
- dodecanoyl-[ACP] + H2O => [ACP] + H+ + lauric acid in the cytosol. dodecanoyl-[acyl-carrier-protein] hydrolase (EC 3.1.2.14, 3.1.2.21), encoded by OLAH or FASN.
- [ACP] + acetyl-CoA => acetyl-[ACP] + CoA in the cytosol. acetyl-CoA:[acyl-carrier-protein] S-acetyltransferase (EC 2.3.1.85), encoded by FASN. PMID 11750882, 4452359, 6137188, 7567999, 7834997, 8962082.
- [ACP] + malonyl-CoA => CoA + malonyl-[ACP] in the cytosol. Malonyl-CoA:[acyl-carrier-protein] S-malonyltransferase (EC 2.3.1.85, 2.3.1.39), encoded by MCAT or FASN. PMID 11750882, 12882974, 4452359, 6137188, 7567999, 7834997, 8962082.
- H+ + hexadecanoyl-[ACP] + malonyl-[ACP] => [ACP] + CO2 + 3-Oxostearoyl-ACP in the cytosol. 3-Oxoacyl-Acp Synthase, Mitochondrial Polyunsaturated Fatty Acid Biosynthesis (EC 2.3.1.85), encoded by OXSM. PMID 11750882, 4452359, 6137188, 7567999, 7834997, 8962082.
- H+ + NADPH + 3-Oxostearoyl-ACP => NADP+ + 3-Hydroxystearoyl-ACP in the cytosol. Fatty Acid Synthase Polyunsaturated Fatty Acid Biosynthesis (EC 2.3.1.85), encoded by FASN. PMID 11750882, 4452359, 6137188, 7567999, 7834997, 8962082.
- 3-Hydroxystearoyl-ACP => H2O + (2E)-Octadecenoyl-ACP in the cytosol. Fatty Acid Synthase Polyunsaturated Fatty Acid Biosynthesis (EC 2.3.1.85), encoded by FASN. PMID 7567999.
- H+ + NADPH + (2E)-Octadecenoyl-ACP => NADP+ + Stearoyl-ACP in the cytosol. Fatty Acid Synthase Polyunsaturated Fatty Acid Biosynthesis (EC 2.3.1.85), encoded by FASN. PMID 7567999.
- H2O + Stearoyl-ACP => [ACP] + H+ + stearate in the cytosol. Oleoyl-Acp Hydrolase (EC 2.3.1.85), encoded by OLAH. PMID 7567999.
- H2O + tetradecanoyl-[ACP] => [ACP] + H+ + myristic acid in the cytosol. tetradecanoyl-[acyl-carrier protein] hydrolase (EC 3.1.2.14, 2.3.1.85), encoded by OLAH or FASN.
- H2O + hexadecanoyl-[ACP] => [ACP] + H+ + palmitate in the cytosol. hexadecanoyl-[acyl-carrier protein] hydrolase (EC 3.1.2.14, 2.3.1.85), encoded by OLAH or FASN. PMID 7567999.
- H2O + tridecanoyl-[ACP] => [ACP] + H+ + tridecylic acid in the cytosol. oleoyl-[acyl-carrier-protein] hydrolase (tridecanoyl-[ACP]) (EC 3.1.2.14, 2.3.1.85), encoded by OLAH or FASN.
- H2O + pentadecanoyl-[ACP] => [ACP] + H+ + pentadecylic acid in the cytosol. oleoyl-[acyl-carrier-protein] hydrolase (pentadecanoyl-[ACP]) (EC 3.1.2.14, 2.3.1.85), encoded by OLAH or FASN.
- H2O + heptadecanoyl-[ACP] => [ACP] + H+ + margaric acid in the cytosol. oleoyl-[acyl-carrier-protein] hydrolase (heptadecanoyl-[ACP]) (EC 3.1.2.14, 2.3.1.85), encoded by OLAH or FASN.
- H2O + stearoyl-CoA <=> CoA + H+ + stearate in the mitochondria. palmitoyl-CoA hydrolase (EC 3.1.2.2), encoded by ACOT7 or ACOT2 or THEM5. PMID 10092594, 10578051, 16103133, 16940157, 9153233.
- H2O + stearoyl-CoA <=> CoA + H+ + stearate in the peroxisome. palmitoyl-CoA hydrolase (EC 3.1.2.2), encoded by ACOT8 or BAAT or ACOT4. PMID 10092594, 10578051, 16103133, 16940157, 9153233.
- eicosanoyl-CoA + H+ + malonyl-CoA => 3-oxodocosanoyl-CoA + CO2 + CoA in the extracellular. lysyl oxidase like (eicosanoyl-CoA) (EC 1.4.3.13), encoded by LOXL2. PMID 10479480.
- (2E)-docosenoyl-CoA + H+ + NADPH <=> docosanoyl-CoA + NADP+ in the nucleus. (2E)-docosenoyl-CoA reduction, no gene assigned. PMID 10479480.
- docosanoyl-CoA + H+ + malonyl-CoA => 3-oxotetracosanoyl-CoA + CO2 + CoA in the nucleus. HIRA interacting protein (docosanoyl-CoA), encoded by HIRIP3. PMID 10479480.
- eicosanoyl-CoA + H2O <=> CoA + eicosanoate + H+ in the mitochondria. palmitoyl-CoA hydrolase (EC 3.1.2.2), encoded by ACOT7 or ACOT2. PMID 10092594, 10578051, 16103133, 16940157, 9153233.
- eicosanoyl-CoA + H2O <=> CoA + eicosanoate + H+ in the peroxisome. palmitoyl-CoA hydrolase (EC 3.1.2.2), encoded by ACOT8 or BAAT or ACOT4. PMID 10092594, 10578051, 16103133, 16940157, 9153233.
- docosanoyl-CoA + H2O <=> behenic acid + CoA + H+ in the mitochondria. palmitoyl-CoA hydrolase (EC 3.1.2.2), encoded by ACOT7 or ACOT2. PMID 10092594, 10578051, 16103133, 16940157, 9153233.
- docosanoyl-CoA + H2O <=> behenic acid + CoA + H+ in the peroxisome. palmitoyl-CoA hydrolase (EC 3.1.2.2), encoded by ACOT8 or BAAT or ACOT4. PMID 10092594, 10578051, 16103133, 16940157, 9153233.
- H2O + tetracosanoyl-CoA <=> CoA + H+ + lignocerate in the mitochondria. palmitoyl-CoA hydrolase (EC 3.1.2.2), encoded by ACOT7 or ACOT2. PMID 10092594, 10578051, 16103133, 16940157, 9153233.
- H2O + tetracosanoyl-CoA <=> CoA + H+ + lignocerate in the peroxisome. palmitoyl-CoA hydrolase (EC 3.1.2.2), encoded by ACOT8 or BAAT or ACOT4. PMID 10092594, 10578051, 16103133, 16940157, 9153233.
- H+ + malonyl-CoA + palmitoyl-CoA => 3-oxooctadecanoyl-CoA + CO2 + CoA in the endoplasmic reticulum. very-long-chain 3-oxoacyl-CoA synthase (malonyl-CoA) (EC 2.3.1.199), encoded by ELOVL5 or ELOVL1 or ELOVL6 or ELOVL2. PMID 10479480.
- 3-oxooctadecanoyl-CoA + H+ + NADPH <=> 3-hydroxyoctadecanoyl-CoA + NADP+ in the endoplasmic reticulum. ELOVL fatty acid elongase (3-oxooctadecanoyl-CoA) (EC 2.7.4.9), encoded by ELOVL1. PMID 10479480.
- 3-hydroxyoctadecanoyl-CoA <=> (2E)-octadecenoyl-CoA + H2O in the nucleus. HIRA interacting protein (3-hydroxyoctadecanoyl-CoA) (EC 2.7.4.9), encoded by HIRIP3. PMID 10479480.
- (2E)-octadecenoyl-CoA + H+ + NADPH <=> NADP+ + stearoyl-CoA in the nucleus. anaphase promoting complex ((2E)-octadecenoyl-CoA) (EC 2.7.4.6), encoded by ANAPC11. PMID 10479480.
- H+ + malonyl-CoA + palmitoleoyl-CoA => CO2 + CoA + 3-oxo-cis-9-octadecenoyl-CoA in the endoplasmic reticulum. acetyl-CoA C-acyltransferase (malonyl-CoA) (EC 2.3.1.16), encoded by ELOVL5 or ELOVL1 or ELOVL6 or ELOVL2. PMID 10970790.
- H+ + NADPH + 3-oxo-cis-9-octadecenoyl-CoA <=> NADP+ + 3(S)-hydroxy-cis-9-octadecenoyl-CoA in the endoplasmic reticulum. ELOVL fatty acid elongase (3-oxo-cis-9-octadecenoyl-CoA) (EC 4.2.1.17), encoded by ELOVL1. PMID 10970790.
- 3(S)-hydroxy-cis-9-octadecenoyl-CoA <=> H2O + trans,cis-2,9-octadecadienoyl-CoA in the endoplasmic reticulum. ELOVL fatty acid elongase (3(S)-hydroxy-cis-9-octadecenoyl-CoA) (EC 4.2.1.17), encoded by ELOVL1. PMID 10970790, 11567032, 2114179.
- H+ + NADPH + trans,cis-2,9-octadecadienoyl-CoA <=> NADP+ + oleoyl-CoA in the endoplasmic reticulum. ELOVL fatty acid elongase (trans,cis-2,9-octadecadienoyl-CoA) (EC 2.3.1.199), encoded by ELOVL1. PMID 10970790.
- H+ + malonyl-CoA + oleoyl-CoA => 3-oxo-11-cis-eicosenoyl-CoA + CO2 + CoA in the endoplasmic reticulum. ELOVL fatty acid elongase (malonyl-CoA) (EC 2.3.1.199), encoded by ELOVL5 or ELOVL1 or ELOVL6 or ELOVL2. PMID 10970790.
- 3-oxo-11-cis-eicosenoyl-CoA + H+ + NADPH <=> 3(S)-hydroxy-11-cis-eicosenoyl-CoA + NADP+ in the endoplasmic reticulum. ELOVL fatty acid elongase (3-oxo-11-cis-eicosenoyl-CoA) (EC 2.3.1.199), encoded by ELOVL1. PMID 10970790.
- 3(S)-hydroxy-11-cis-eicosenoyl-CoA <=> H2O + trans,cis-2,11-eicosadienoyl-CoA in the endoplasmic reticulum. ELOVL fatty acid elongase (3(S)-hydroxy-11-cis-eicosenoyl-CoA) (EC 2.3.1.199), encoded by ELOVL1. PMID 10970790.
- H+ + NADPH + trans,cis-2,11-eicosadienoyl-CoA <=> (11Z)-eicosenoyl-CoA + NADP+ in the endoplasmic reticulum. ELOVL fatty acid elongase (trans,cis-2,11-eicosadienoyl-CoA) (EC 2.3.1.199), encoded by ELOVL1. PMID 10970790.
- (11Z)-eicosenoyl-CoA + H+ + malonyl-CoA => 3-oxo-13cis-docosenoyl-CoA + CO2 + CoA in the endoplasmic reticulum. ELOVL fatty acid elongase ((11Z)-eicosenoyl-CoA) (EC 2.3.1.199), encoded by ELOVL5 or ELOVL1 or ELOVL6 or ELOVL2. PMID 10970790.
- 3-oxo-13cis-docosenoyl-CoA + H+ + NADPH <=> 3(S)-hydroxy-13-cis-docosenoyl-CoA + NADP+ in the endoplasmic reticulum. ELOVL fatty acid elongase (3-oxo-13cis-docosenoyl-CoA) (EC 2.3.1.199), encoded by ELOVL1. PMID 10970790.
- 3(S)-hydroxy-13-cis-docosenoyl-CoA <=> H2O + trans,cis-2,13-docosadienoyl-CoA in the endoplasmic reticulum. ELOVL fatty acid elongase (3(S)-hydroxy-13-cis-docosenoyl-CoA) (EC 2.3.1.199), encoded by ELOVL1. PMID 10970790.
- H+ + NADPH + trans,cis-2,13-docosadienoyl-CoA <=> (13Z)-docosenoyl-CoA + NADP+ in the endoplasmic reticulum. ELOVL fatty acid elongase (trans,cis-2,13-docosadienoyl-CoA) (EC 2.3.1.199), encoded by ELOVL1. PMID 10970790.
- (13Z)-docosenoyl-CoA + H+ + malonyl-CoA => 3-oxo-cis-15-tetracosaenoyl-CoA + CO2 + CoA in the endoplasmic reticulum. ELOVL fatty acid elongase ((13Z)-docosenoyl-CoA) (EC 2.3.1.199), encoded by ELOVL5 or ELOVL1 or ELOVL6 or ELOVL2. PMID 10970790.
- 3-oxo-cis-15-tetracosaenoyl-CoA + H+ + NADPH <=> 3(S)-hydroxy-cis-15-tetracosaenoyl-CoA + NADP+ in the endoplasmic reticulum. ELOVL fatty acid elongase (3-oxo-cis-15-tetracosaenoyl-CoA) (EC 1.1.1.35), encoded by ELOVL1. PMID 10970790.
- 3(S)-hydroxy-cis-15-tetracosaenoyl-CoA <=> H2O + trans,cis-2,15-tetracosadienoyl-CoA in the endoplasmic reticulum. ELOVL fatty acid elongase (3(S)-hydroxy-cis-15-tetracosaenoyl-CoA) (EC 1.1.1.35), encoded by ELOVL1. PMID 10970790.
- H+ + NADPH + trans,cis-2,15-tetracosadienoyl-CoA <=> (15Z)-tetracosenoyl-CoA + NADP+ in the endoplasmic reticulum. ELOVL fatty acid elongase (trans,cis-2,15-tetracosadienoyl-CoA) (EC 2.3.1.199), encoded by ELOVL1. PMID 10970790.